Pigment Metabolism in an organism or community that the file does not name
Subsystem of iTri101 (Robaina/cgem_galapagos), a genome-scale metabolic model of an organism or community that the file does not name. It holds 41 reactions and 54 genes.

reaction | equation | compartment | EC | gene rule | PMID
chlorophyllide-a:NADP+ oxidoreductase | NADPH + H+ + Divinyl chlorophyllide a => NADP+ + Chlorophyllide | cytosol | 1.3.1.75 | Tery_3563 | -
chlorophyllide-a:phytyl-diphosphate phytyltransferase | H+ + Phytyl_diphosphate + Chlorophyllide => chlorophyll_a + Inorganic Diphosphate | cytosol | 2.5.1.62 | Tery_0109 and Tery_0876 | -
Adenosyl cobinamide kinase | ATP + Adenosyl_cobinamide => ADP + H+ + Adenosyl cobinamide phosphate | cytosol | 2.7.1.156 | Tery_3432 | -
GTP:adenosylcobinamide phosphotransferase | GTP + Adenosyl_cobinamide <=> H+ + GDP + Adenosyl cobinamide phosphate | cytosol | 2.7.1.156 | Tery_3432 | -
Adenosyl cobinamide phosphate guanyltransferase | H+ + GTP + Adenosyl cobinamide phosphate => Inorganic Diphosphate + Adenosylcobinamide-GDP | cytosol | 2.7.7.62 | Tery_3432 | -
Phosphoenolpyruvate:D-erythrose-4-phosphate | Water + D-Erythrose4-phosphate + Phosphoenolpyruvate => Inorganic Phosphate + DAHP | cytosol | 2.5.1.54, 4.1.2.15 | Tery_0171 and Tery_4537 | -
Phosphoenolpyruvate:3-phosphoshikimate | Phosphoenolpyruvate + 3-phosphoshikimate <=> Inorganic Phosphate + 5-O-1-Carboxyvinyl-3-phosphoshikimate | cytosol | 2.5.1.19 | Tery_4895 | -
S-aminomethyldihydrolipoylprotein:(6S)-tetrahydrofolate | Tetrahydrofolate + S-Aminomethyldihydrolipoylprotein <=> 5-10-Methylenetetrahydrofolate + Ammonium + Dihydrolipolprotein | cytosol | 2.1.2.10 | Tery_2041 | -
geranylgeranyl diphosphate reductase | 3 NADPH + 3 H+ + Geranylgeranyl_diphosphate => 3 NADP+ + Phytyl_diphosphate | cytosol | 1.3.1.83 | Tery_0879 or Tery_3777 or Tery_1823 | -
(S)-4-Amino-5-oxopentanoate 4,5-aminomutase | L-Glutamate1-semialdehyde <=> 5-Aminolevulinate | cytosol | 5.4.3.8 | Tery_2741 | -
5-Aminolevulinate hydro-lyase(adding 5-aminolevulinate and | 2 5-Aminolevulinate => 2 Water + H+ + Porphobilinogen | cytosol | 4.2.1.24 | Tery_4608 | -
Porphobilinogen Ammonium-lyase (polymerizing) | Water + 4 Porphobilinogen => 4 Ammonium + Hydroxymethylbilane | cytosol | 2.5.1.61 | Tery_4621 | -
Uroporphyrinogen-III carboxy-lyase | 4 H+ + UroporphyrinogenIII => 4 CO2 + CoproporphyrinogenIII | cytosol | 4.1.1.37 | Tery_1714 | -
Coproporphyrinogen:oxygen oxidoreductase(decarboxylating) | 2 H+ + Diatomic oxygen + CoproporphyrinogenIII => 2 Water + 2 CO2 + ProtoporphyrinogenIX | cytosol | 1.3.3.3 | Tery_1166 | -
Protoporphyrinogen-IX:oxygen oxidoreductase | 3 Diatomic oxygen + ProtoporphyrinogenIX => 3 Hydrogen peroxide + Protoporphyrin | cytosol | 1.3.3.4 | Tery_2218 | -
Ferrochelatase | Iron_II + Protoporphyrin => H+ + Protoheme IX | cytosol | 4.99.1.1 | Tery_0602 and Tery_4313 | -
Heme O synthase | Water + Protoheme IX + Farnesyldiphosphate => H+ + Inorganic Diphosphate + hemeO | cytosol | 2.5.1.- | Tery_1781 | -
Heme oxygenase | 3 NADH + 3 Diatomic oxygen + Protoheme IX + 2 H+ => 3 NAD+ + 3 Water + biliverdin-IX-alpha + Iron_II + Carbon-Monoxide | cytosol | 1.14.99.3 | Tery_0335 and Tery_4492 | -
Biliverdin reductase | NADPH + H+ + biliverdin-IX-alpha => NADP+ + bilirubin | cytosol | 1.3.1.24 | Tery_0913 | -
phycocyanobilin:ferredoxin oxidoreductase | 4 H+ + 4 Reduced_ferredoxin + biliverdin-IX-alpha => 4 Oxidized_ferredoxin + (2R,3Z)-phycocyanobilin | cytosol | 1.3.7.5 | Tery_4165 | -
Oxygen Independent Coproporphyrinogen III oxidase | 2 NADPH + 2 S-Adenosyl-L-methionine + 4 Oxidized_ferredoxin + CoproporphyrinogenIII => 2 NADP+ + 2 H+ + 2 CO2 + 2 5'-Deoxyadenosine + 2 L-Methionine + 4 Reduced_ferredoxin + ProtoporphyrinogenIX | cytosol | 1.3.99.22 | Tery_0220 and Tery_0485 and Tery_1724 and Tery_1988 and Tery_2906 and Tery_2928 and Tery_3512 and Tery_4389 and Tery_4964 and Tery_4990 and Tery_1194 | -
dihydrobiliverdin:ferredoxin oxidoreductase | 2 H+ + Reduced_ferredoxin + biliverdin-IX-alpha => Oxidized_ferredoxin + 15_16-dihydrobiliverdin | cytosol | 1.3.7.2 | Tery_5051 | -
phycoerythrobilin:ferredoxin oxidoreductase | 2 H+ + Reduced_ferredoxin + 15_16-dihydrobiliverdin => (3Z)-phycoerythrobilin + Oxidized_ferredoxin | cytosol | 1.3.7.3 | Tery_5050 | -
Light-independent protochlorophyllide reductase | 2 ATP + 2 Water + Reduced_ferredoxin + Protochlorophyllide => 2 ADP + 2 Inorganic Phosphate + Oxidized_ferredoxin + Chlorophyllide | cytosol | 1.3.7.7 | Tery_1530 and Tery_1532 and Tery_3812 | -
Heme oxygenase NAD(P) | 3 NADPH + 3 Diatomic oxygen + Protoheme IX + 2 H+ => 3 NADP+ + 3 Water + biliverdin-IX-alpha + Iron_II + Carbon-Monoxide | cytosol | 1.14.99.3 | Tery_0335 and Tery_4492 | -
Mg-protoporphyrin IX magnesium-lyase | ATP + Water + Protoporphyrin + Magnesium => ADP + H+ + Inorganic Phosphate + Mg-protoporphyrin_IX | cytosol | 6.6.1.1 | Tery_0866 and Tery_3622 and (Tery_4967 or Tery_3224) and Tery_3622 and Tery_4967 | -
S-adenosyl-L-methionine:magnesium-protoporphyrin-IX | S-Adenosyl-L-methionine + Mg-protoporphyrin_IX => S-Adenosylhomocysteine + Mg-Protoporphyrin IX 13-monomethyl ester | cytosol | 2.1.1.11 | Tery_4469 | -
magnesium-protoporphyrin-IX 13-monomethyl ester,NADPH:oxygen | NADPH + H+ + Diatomic oxygen + Mg-Protoporphyrin IX 13-monomethyl ester => NADP+ + Water + 131-Hydroxy-Mg-protoporphyrin IX 13-monomethyl ester | cytosol | 1.14.13.81 | Tery_0728 | -
magnesium-protoporphyrin-IX 13-monomethyl ester,NADPH:oxygen | NADPH + H+ + Diatomic oxygen + 131-Hydroxy-Mg-protoporphyrin IX 13-monomethyl ester => NADP+ + 2 Water + 131-Oxo-Mg-protoporphyrin IX 13-monomethyl ester | cytosol | 1.14.13.81 | Tery_0728 | -
magnesium-protoporphyrin-IX 13-monomethyl ester,NADPH:oxygen | NADPH + Diatomic oxygen + 131-Oxo-Mg-protoporphyrin IX 13-monomethyl ester => NADP+ + 2 Water + Divinylprotochlorophyllide | cytosol | 1.14.13.81 | Tery_0728 | -
chlorophyllide-a:NADP+ oxidoreductase | NADPH + H+ + Divinylprotochlorophyllide <=> NADP+ + Protochlorophyllide | cytosol | 1.3.1.75 | Tery_3563 | -
Chlorophyllide-a:NADP+ 7,8-oxidoreductase | NADPH + H+ + Protochlorophyllide => NADP+ + Chlorophyllide | cytosol | 1.3.1.33 | Tery_0109 | -
chlorophyllide-a:NADP+ 7,8-oxidoreductase | NADP+ + Divinyl chlorophyllide a <=> NADPH + 2 H+ + Divinylprotochlorophyllide | cytosol | 1.3.1.33 | Tery_0109 | -
Uroporphyrinogen I carboxy-lyase | 4 H+ + UroporphyrinogenI <=> 4 CO2 + CoproporphyrinogenI | cytosol | 4.1.1.37 | Tery_1714 | -
Chorismate hydroxymutase | Chorismate <=> Isochorismate | cytosol | 5.4.4.2 | Tery_4072 | -
2-succinyl-5-enolpyruvyl-6-hydroxy-3-cyclohexene-1-carboxylate | H+ + 2-Oxoglutarate + Isochorismate => CO2 + 2-Succinyl-5-enolpyruvyl-6-hydroxy-3-cyclohexene-1-carboxylate | cytosol | 2.2.1.9 | Tery_4077 | -
5-Methyltetrahydropteroyltri-L-glutamate:L-homocysteine | Homocysteine + 5-Methyltetrahydropteroyltri-L-glutamate => L-Methionine + Tetrahydropteroyltri-L-glutamate | cytosol | 2.1.1.14 | Tery_0847 | -
O-succinylbenzoate-CoA synthase | SHCHC => Water + Succinylbenzoate | cytosol | 4.2.1.113 | Tery_4068 | -
Shikimate:NADP+ 5-oxidoreductase | NADPH + H+ + 3-Dehydroshikimate <=> NADP+ + Shikimate | cytosol | 1.1.1.25 | Tery_2187 | -
ATP:shikimate 3-phosphotransferase | ATP + Shikimate => ADP + H+ + 3-phosphoshikimate | cytosol | 2.7.1.71 | Tery_1506 | -
S-Adenosyl-L-methionine:uroporphyrin-III C-methyltransferase | 2 S-Adenosyl-L-methionine + UroporphyrinogenIII => H+ + 2 S-Adenosylhomocysteine + Precorrin_2 | cytosol | 2.1.1.107 | Tery_1175 and Tery_3325 | -

Genes: Tery_4077, Tery_4895, Tery_4608, Tery_1506, Tery_0913, Tery_0109, Tery_0876, Tery_3563, Tery_3432, Tery_1166, Tery_0220, Tery_0485, Tery_1724, Tery_1988, Tery_2906, Tery_2928, Tery_3512, Tery_4389, Tery_4964, Tery_4990, Tery_1194, Tery_0171, Tery_4537, Tery_4165, Tery_5051, Tery_5050, Tery_2041, Tery_0879, Tery_3777, Tery_1823, Tery_2741, Tery_4621, Tery_1714, Tery_0602, Tery_4313, Tery_1781, Tery_0335, Tery_4492, Tery_4072, Tery_1530, Tery_1532, Tery_3812, Tery_0728, Tery_4469, Tery_0847, Tery_4068, Tery_0866, Tery_3622, Tery_4967, Tery_3224, Tery_2218, Tery_2187, Tery_1175, Tery_3325